EMBL GEMs Yersinia enterocolitica subsp enterocolitica 8081: Histidine metabolism
Organism: Yersinia enterocolitica subsp enterocolitica 8081
16 reactions and 16 genes.
The model file names no subsystems; reactions are grouped by the subsystem or pathway that their identifiers have in BiGG, VMH, KEGG or MetaCyc, so a group may be only a fragment of its pathway.

- Allantoate + H2O <-> (-)-Ureidoglycolate + Urea in the cytosol. Allantoate amidinohydrolase  reversible (EC 3.5.3.4), no gene assigned.
- ATP + Alpha-D-Ribose 5-phosphate <-> AMP + H+ + 5-Phospho-alpha-D-ribose 1-diphosphate in the cytosol. Phosphoribosylpyrophosphate synthetase (EC 2.7.6.1), encoded by YP_001006648.1.
- ATP + 5-Phospho-alpha-D-ribose 1-diphosphate -> Diphosphate + 1-(5-Phosphoribosyl)-ATP in the cytosol. ATP phosphoribosyltransferase (EC 2.4.2.17), encoded by YP_001006956.1.
- H2O + 1-(5-Phosphoribosyl)-ATP -> H+ + Diphosphate + 1-(5-Phosphoribosyl)-AMP in the cytosol. Phosphoribosyl-ATP pyrophosphatase (EC 3.6.1.31), encoded by YP_001006963.1.
- H2O + 1-(5-Phosphoribosyl)-AMP -> 1-(5-Phosphoribosyl)-5-[(5-phosphoribosylamino)methylideneamino]imidazole-4-carboxamide in the cytosol. Phosphoribosyl-AMP cyclohydrolase (EC 3.5.4.19), encoded by YP_001006963.1.
- 1-(5-Phosphoribosyl)-5-[(5-phosphoribosylamino)methylideneamino]imidazole-4-carboxamide <-> 5-[(5-phospho-1-deoxyribulos-1-ylamino)methylideneamino]-1-(5-phosphoribosyl)imidazole-4-carboxamide in the cytosol. 1-(5-phosphoribosyl)-5-[(5-phosphoribosylamino)methylideneamino)imidazole-4-carboxamide isomerase (EC 5.3.1.16), encoded by YP_001006961.1.
- L-Glutamine + 5-[(5-phospho-1-deoxyribulos-1-ylamino)methylideneamino]-1-(5-phosphoribosyl)imidazole-4-carboxamide -> 5-Amino-1-(5-Phospho-D-ribosyl)imidazole-4-carboxamide + D-erythro-1-(Imidazol-4-yl)glycerol 3-phosphate + L-Glutamate + H+ in the cytosol. Imidazole-glycerol-3-phosphate synthase (EC 4.1.3.-), encoded by YP_001006960.1 and YP_001006962.1.
- D-erythro-1-(Imidazol-4-yl)glycerol 3-phosphate -> H2O + 3-(Imidazol-4-yl)-2-oxopropyl phosphate in the cytosol. Imidazoleglycerol-phosphate dehydratase (EC 4.2.1.19), encoded by YP_001006959.1.
- L-Glutamate + 3-(Imidazol-4-yl)-2-oxopropyl phosphate -> 2-Oxoglutarate + L-Histidinol phosphate in the cytosol. Histidinol-phosphate transaminase (EC 2.6.1.9), encoded by YP_001005140.1 or YP_001006958.1.
- H2O + L-Histidinol phosphate -> L-Histidinol + Phosphate in the cytosol. Histidinol-phosphatase (EC 3.1.3.15), encoded by YP_001006959.1.
- H2O + L-Histidinol + 2 Nicotinamide adenine dinucleotide -> 3 H+ + L-Histidine + 2 Nicotinamide adenine dinucleotide - reduced in the cytosol. Histidinol dehydrogenase (EC 1.1.1.23), encoded by YP_001006957.1.
- L-Histidine -> Ammonium + Urocanate in the cytosol. Histidase r (EC 4.3.1.3), encoded by YP_001007210.1 or YP_001008235.1.
- H2O + Urocanate -> 4-Imidazolone-5-propanoate in the cytosol. Urocanase (EC 4.2.1.49), encoded by YP_001008236.1.
- H2O + 4-Imidazolone-5-propanoate -> H+ + N-Formimidoyl-L-glutamate in the cytosol. Imidazolonepropionase (EC 3.5.2.7), encoded by YP_001006669.1.
- 2 H+ + H2O + N-Formimidoyl-L-glutamate -> Ammonia + N-Formyl-L-glutamate in the cytosol. FORGLUIH (EC 3.5.3.13), encoded by YP_001006667.1.
- H2O + N-Formyl-L-glutamate -> Formate + L-Glutamate + 2 H+ in the cytosol. N-Formyl-L-glutamate amidohydrolase (EC 3.5.1.68), encoded by YP_001006670.1.

Genes: YP_001006956.1, YP_001006667.1, YP_001007210.1, YP_001008235.1, YP_001006957.1, YP_001006959.1, YP_001005140.1, YP_001006958.1, YP_001006960.1, YP_001006962.1, YP_001006669.1, YP_001006670.1, YP_001006963.1, YP_001006961.1, YP_001006648.1, YP_001008236.1